927787.3 (emmamglass/ProbioticsAndWomensHealth): Nitrogen metabolism
Organism: Microbulbifer mangrovi
9 reactions and 15 genes.
The model file names no subsystems; reactions are grouped by the subsystem or pathway that their identifiers have in BiGG, VMH, KEGG or MetaCyc, so a group may be only a fragment of its pathway.
Gene identifiers with a prefix, such as bao:BAMF_2926, appear to be sequence matches in KEGG and can belong to other species.

- Ethylnitronate + O2 + H+ + FMNH2 <-> Acetaldehyde + Nitrite + H2O + FMN in the cytosol. ethylnitronate:oxygen 2-oxidoreductase (nitrite-forming) (EC 1.13.12.16), encoded by bao:BAMF_2926 or reh:H16_B0364.
- 3 NADH + 4 H+ + Nitrite -> NH4OH + H2O + 3 NAD in the cytosol. ammonium-hydroxide:NADP+ oxidoreductase (EC 1.7.1.4), encoded by mhyd:GTQ55_14365 or mhyd:GTQ55_14360 or aprs:BI364_15200 or maga:Mag101_05085.
- H+ + Nitrite + Cytochrome c2+ <-> NO + H2O + Cytochrome c3+ in the cytosol. Nitrite Reductase (No-Forming) (EC 1.7.2.1), encoded by put:PT7_3282.
- 2 H2O + NH3 + 6 Cytochrome c3+ <-> 7 H+ + Nitrite + 6 Cytochrome c2+ in the cytosol. ammonia:ferricytochrome-c oxidoreductase (EC 1.7.2.2), encoded by dds:Ddes_0082 or prag:EKN56_20175.
- Oxidized azurin + H2O + NO <-> Reduced azurin + H+ + Nitrite in the cytosol. Nitric-Oxide:Oxidized Azurin Oxidoreductase (EC 1.7.2.1), encoded by put:PT7_3282.
- N2 + 8 Reducedferredoxin + 16 H2O + 16 ATP <-> 8 Oxidizedferredoxin + H2 + 16 ADP + 16 Phosphate + 2 NH3 + 6 H+ in the cytosol. reduced ferredoxin:dinitrogen oxidoreductase (ATP-hydrolysing) (EC 1.18.6.1), encoded by pbd:PBOR_20685.
- Cyanate + H+ + H2CO3 <-> Carbamate + CO2 in the cytosol. Cyanate Lyase (EC 4.2.1.104), encoded by mhyd:GTQ55_04585.
- Carbamate + ATP <-> ADP + Carbamoylphosphate in the cytosol. ATP:carbamate phosphotransferase (EC 2.7.2.2), encoded by haxi:HAALTHF_04080n or mhyd:GTQ55_14515 or mhyd:GTQ55_14520.
- R-CN + 2 H2O <-> NH3 + Carboxylic acid in the cytosol. Nitrile aminohydrolase (EC 3.5.5.1, 3.5.5.2, 3.5.5.5), encoded by dar:Daro_3329.